Lactobacillus salivarius strain CCuG47825 (Tjmoutinho/Lactobacillus): Exchange and demand reactions
Organism: Ligilactobacillus salivarius
89 reactions.

Boundary reactions, extracellular, both ways: H+; L-methionine R-oxide; Pb; Glycine; L-alanylglycine; ala-L-Thr-L; ala-L-glu-L; Salicin; Cd2+; GLUM; D-Fructose; H2O; L-Glutamate; Na+; Cu2+; Glycerol-3-phosphate; D-Mannitol; Cys-Gly; NH3; Maltose; Glycerol; Gly-Met; Phosphate; L-Methionine; Zn2+; ala-L-asp-L; Sucrose; Dulcose; Gly-Phe; D-Serine; L-Serine; D-Methionine; N-Acetyl-D-glucosamine; Butyro-betaine; Gly-Cys; Ursin; XAN; Gly-Gln; Riboflavin; Sorbitol; D-Alanine; Mg; L-Malate; D-Mannose; L-Lysine; BET; Gly-Tyr; fe3; Mn2+; Co2+; ARSENOBETAINE; L-Methionine S-oxide; Cl-; 2-Oxoglutarate; Hg2+; Ala-Leu; gly-asp-L; D-Glucose; TRHL; HYXN; crotonobetaine; gly-pro-L; Gly-Leu; BIOT; O2; gly-glu-L; Ala-Gln; Uracil; met-L-ala-L; gly-asn-L; K+; Ala-His; CELB; CO2; Thiamin; L-Tryptophan; Spermidine; Folate; Nicotinamide ribonucleotide; Heme; PAN; Lanosterol; L-Valine; ocdca; Menaquinone 7; L-Isoleucine; Sulfate; Ca2+.
Boundary reactions, cytosol, both ways: Biomass.